2016_01_11_model (marichards/methanococcus): Archaellin Synthesis
Organism: an organism or community that the file does not name
13 reactions and 14 genes.

1. UDP-N-acetyl-D-glucosamine:NAD+ 6-oxidoreductase (rxn00298[c0]), EC 1.1.1.136
   H2O + 2 NAD + UDP-N-acetylglucosamine <=> 3 H+ + 2 NADH + UDP-N-acetyl-D-glucosaminouronate  (cytosol)
   Genes: mmp0353

2. UDP-GlcNAcA:NAD+ oxidoreductase (UGAor)
   NAD + UDP-N-acetyl-D-glucosaminouronate <=> NADH + H2 + UDP-2-acetamido-2-deoxy-3-oxo-glucuronate[c0]  (cytosol)
   Genes: mmp0352

3. UDP-GlcNAC(3keto)A aminase (UGNAa)
   L-Glutamate + UDP-2-acetamido-2-deoxy-3-oxo-glucuronate[c0] <=> 2-Oxoglutarate + UDP-2-acetamido-3-amino-2,3-dideoxy-glucuronate[c0]  (cytosol)
   Genes: mmp0351

4. UDP-GlcNAc(3NH2)A N-acetylase (UGNAna)
   Acetyl-CoA + UDP-2-acetamido-3-amino-2,3-dideoxy-glucuronate[c0] <=> H+ + CoA + UDP-2,3-diacetamido-2,3-dideoxy-glucuronate[c0]  (cytosol)
   Genes: mmp0350

5. UDP-GlcNAc(3NAc)A epimerase (UGNAe)
   UDP-2,3-diacetamido-2,3-dideoxy-glucuronate[c0] <=> UDP-2,3-diacetamido-2,3-dideoxy-mannuronate[c0]  (cytosol)
   Genes: mmp0357

6. UDP-ManNAcA aminotransferase (UMNAat)
   H2O + L-Glutamine + UDP-2,3-diacetamido-2,3-dideoxy-mannuronate[c0] <=> L-Glutamate + UDP-3-acetamido-2,3-diaminomannuronate[c0]  (cytosol)
   Genes: mmp1081 and mmp1082 and mmp1083

7. ManNAc3NAmA glycosyltransferase (MANgt)
   UDP-3-acetamido-2,3-diaminomannuronate[c0] + Lipid_disaccharide[c0] <=> Lipid_trisaccharide[c0]  (cytosol)
   Genes: mmp1080

8. NDP-2-acetamino-2,4-dideoxy-5-O-methyl-hexos-5-ulo-1,5-pyranose glycosyltransferase (2NACgt)
   NDP-2-acetamino-2,4-dideoxy-5-O-methyl-hexos-5-ulo-1,5-pyranose[c0] + Lipid_trisaccharide[c0] <=> Lipid_tetrasaccharide[c0]  (cytosol)
   Genes: mmp1088

9. Tetrasaccharide oligosaccharyltransferase (TSot)
   L-Threonine + Lipid_tetrasaccharide[c0] <=> Lipid tetrasaccharide Thr[c0]  (cytosol)
   Genes: mmp1084

10. GlcNAc3NAcA glycosyltransferase (GLCgt)
   UDP-2,3-diacetamido-2,3-dideoxy-glucuronate[c0] + Lipid_monosaccharide[c0] <=> Lipid_disaccharide[c0]  (cytosol)
   Genes: mmp1079

11. NDP-2-acetamino-2,4-dideoxy-5-O-methyl-hexos-5-ulo-1,5-pyranose methyltransferase (2NACmt)
   NDP-2-acetamino-2,4-dideoxy-5-O-methyl-hexos-5-ulo-1,5-pyranose[c0] <=> NDP-(5S)-2-acetamido-2,4-dideoxy-5-O-methyl-alpha-L-erythro-hexos-5-ulo-1,5-pyranose[c0]  (cytosol)
   Genes: mmp1085

12. Tetrasaccharide oligosaccharyltransferase (TSost)
   Lipid tetrasaccharide Thr[e0] + Flagellin[e0] <=> Archaellin[e0]  (extracellular space)
   Genes: mmp1424

13. GalNAc glycosyltransferase (GALgt)
   UDP-N-acetyl-D-galactosamine + Membrane_lipid[c0] <=> Lipid_monosaccharide[c0]  (cytosol)